Path2Models BMID000000142402: Styrene degradation
Organism: Pseudomonas putida (strain BIRD-1)
7 reactions and 9 genes.
The model assigns no subsystems; reactions are grouped by the KEGG pathway of their KEGG reaction, so a group may be only a fragment of its pathway. Arrows are two-way because the pipeline did not curate directions.

- 4-maleylacetoacetate <-> 4-fumarylacetoacetate(2-) in the intracellular. 4-Maleylacetoacetate cis-trans-isomerase (EC 5.2.1.2), encoded by PPUBIRD1_4314. KEGG R03181.
- H2O + 4-fumarylacetoacetate(2-) <-> H(+) + acetoacetate + fumarate(2-) in the intracellular. 4-fumarylacetoacetate fumarylhydrolase (EC 3.7.1.2), encoded by PPUBIRD1_4315. KEGG R01364.
- H(+) + 4-maleylacetoacetate <-> homogentisate + dioxygen in the intracellular. Homogentisate:oxygen 1,2-oxidoreductase (decyclizing) (EC 1.13.11.5), encoded by PPUBIRD1_4316. KEGG R02519.
- H2O + phenylacetonitrile <-> 2-phenylacetamide in the intracellular. 2-phenylacetamide hydro-lyase (nitrile-forming) (EC 4.2.1.84), encoded by PPUBIRD1_2723 or PPUBIRD1_2724. KEGG R07854.
- H(+) + H2O + 2-phenylacetamide <-> H(+) + NH4(+) + phenylacetate in the intracellular. 2-phenylacetamide amidohydrolase (EC 3.5.1.4), encoded by PPUBIRD1_2627 or PPUBIRD1_2722 or PPUBIRD1_2803 or PPUBIRD1_3049. KEGG R02540.
- H2O + acrylamide <-> acrylate + NH4(+) in the intracellular. R05551 (EC 3.5.1.4, 3.5.1.49), encoded by PPUBIRD1_2627 or PPUBIRD1_2722 or PPUBIRD1_2803 or PPUBIRD1_3049. KEGG R05551.
- H2O + acrylonitrile <-> acrylamide in the intracellular. acrylamide hydro-lyase (EC 4.2.1.66, 4.2.1.84), encoded by PPUBIRD1_2723 or PPUBIRD1_2724. KEGG R05379.